GCF_964246375.1 (pascalaldo/bigg_models_data): Transport, Outer Membrane Porin
Organism: an organism or community that the file does not name
27 reactions and 2 genes.
The model file names no subsystems; reactions are grouped by the subsystem or pathway that their identifiers have in BiGG, VMH, KEGG or MetaCyc, so a group may be only a fragment of its pathway.

reaction | equation | compartment | EC | gene rule | PMID
CO2tex: CO2 transport via diffusion (extracellular to periplasm) | CO2 [extracellular space] ⇌ CO2 [periplasm] | several | - | none (spontaneous) | -
FE2tex: Iron (II) transport via diffusion (extracellular to periplasm) | Fe2+ [extracellular space] ⇌ Fe2+ [periplasm] | several | - | CLOINNGCF_964246375_04765 | -
H2O2tex: Hydrogen peroxide transport via diffusion (external) | Hydrogen peroxide [extracellular space] ⇌ Hydrogen peroxide [periplasm] | several | - | none (spontaneous) | -
H2Otex: H2O transport via diffusion (extracellular to periplasm) | H2O [extracellular space] ⇌ H2O [periplasm] | several | - | none (spontaneous) | -
MEOHtex: Methanol transport via diffusion (extracellular to periplasm) | Methanol [extracellular space] ⇌ Methanol [periplasm] | several | - | none (spontaneous) | -
MG2tex: Magnesium (Mg+2) transport via diffusion (extracellular to periplasm) | Magnesium [extracellular space] ⇌ Magnesium [periplasm] | several | - | CLOINNGCF_964246375_08390 | -
NH4tex: Ammonia transport via diffusion (extracellular to periplasm) | Ammonium [extracellular space] ⇌ Ammonium [periplasm] | several | - | none (spontaneous) | -
O2tex: Oxygen transport via diffusion (extracellular to periplasm) | O2 [extracellular space] ⇌ O2 [periplasm] | several | - | none (spontaneous) | -
Boundary reactions, extracellular space, both ways: Adenine; 2-Aminoethylphosphonate; N-Acetyl-D-glucosamine(anhydrous)N-Acetylmuramic acid; Cadmium; Chloride; D-Fructose; Fumarate; D Galactosamine C6H13NO5; Beta D-Galactose; Hydrogen; Hypoxanthine; L-alanine-L-glutamate; 2(alpha-D-Mannosyl)-D-glycerate; D-Mannitol; L-Prolinylglycine; Selenate; Trehalose; Urea; Zinc.